bin1 (pavan-kumar-s/community_modelling): L-cysteine degradation III
Organism: an organism or community that the file does not name
3 reactions and 3 genes.

1. L-Cysteine:2-oxoglutarate aminotransferase, EC 2.6.1.3
   2-Oxoglutarate + L-Cysteine <=> L-Glutamate + Mercaptopyruvate  (cytosol)
   Genes: NODE_12_219050_217863 or NODE_7_51572_52762

2. 3-mercaptopyruvate:cyanide sulfurtransferase, EC 2.8.1.2
   Mercaptopyruvate + HCN <=> H+ + Pyruvate + Thiocyanate  (cytosol)
   Genes: NODE_17_98089_98934

3. Mercaptoethanol:cyanide sulfurtransferase, EC 2.8.1.2
   HCN + Thioglycol <=> H+ + Ethanol + Thiocyanate  (cytosol)
   Genes: NODE_17_98089_98934